One subsystem of AGORA2 Escherichia coli 2780750, a genome-scale metabolic model of Escherichia coli 2780750, version 2.01: 9 reactions and 11 genes.

1. Ferrochelatase, Cytosol
   Fe2+ + Protoporphyrin -> 2 proton + Protoheme  (cytosol)
   Genes: EC2780750_RS03095
   MetaNetX MNXR70157

2. Heme O synthase, EC 2.5.1.-
   Farnesyl diphosphate + Water + Protoheme -> Heme O + Diphosphate  (cytosol)
   Genes: EC2780750_RS02855
   MetaNetX MNXR83103

3. glutamate-1-semialdehyde aminotransferase, EC 5.4.3.8
   L-Glutamate 1-semialdehyde <-> 5-Amino-4-oxopentanoate  (cytosol)
   Genes: EC2780750_RS01315
   MetaNetX MNXR2422

4. Porphobilinogen Synthase, EC 4.2.1.24
   2 5-Amino-4-oxopentanoate -> 2 Water + proton + Porphobilinogen  (cytosol)
   Genes: EC2780750_RS02565
   Rhea 24067; KEGG R00036; MetaNetX MNXR103095

5. Hydroxymethylbilane Synthase, EC 2.5.1.61, 4.3.1.8
   Water + 4 Porphobilinogen -> Hydroxymethylbilane + 4 Ammonium  (cytosol)
   Genes: EC2780750_RS20880
   Rhea 13188; KEGG R00084; MetaNetX MNXR100658

6. Uroporphyrinogen-Iii Synthase, EC 4.2.1.75
   Hydroxymethylbilane -> Water + Uroporphyrinogen III  (cytosol)
   Genes: (WP_000026049.1 or EC2780750_RS20875) or (EC2780750_RS02200 or WP_001724449.1)
   KEGG R03165; MetaNetX MNXR105139

7. Uroporphyrinogen Decarboxylase (Uroporphyrinogen Iii), EC 4.1.1.37
   4 proton + Uroporphyrinogen III -> 4 Carbon dioxide + Coproporphyrinogen III  (cytosol)
   Genes: EC2780750_RS21850
   KEGG R03197; MetaNetX MNXR105140

8. Coproporphyrinogen Oxidase (O2 Required), EC 1.3.3.3
   Coproporphyrinogen III + 2 proton + O2 -> 2 Carbon dioxide + 2 Water + Protoporphyrinogen IX  (cytosol)
   Genes: EC2780750_RS13395
   Rhea 18260; KEGG R03220; MetaNetX MNXR96880

9. uroporphyrinogen decarboxylase (uroporphyrinogen I), EC 4.1.1.37
   UroporphyrinogenI + 4 proton -> 4 Carbon dioxide + Coproporphyrinogen I  (cytosol)
   Genes: EC2780750_RS21850
   MetaNetX MNXR5289

Subsystem: Heme synthesis